Naphthalene degradation in Escherichia coli 5412
Subsystem of AGORA2 Escherichia coli 5412, a genome-scale metabolic model of Escherichia coli 5412, version 2.01. It holds 5 reactions and 3 genes.

reaction | equation | compartment | EC | gene rule | PMID
salicylate,NADH:oxygen oxidoreductase | 4-Hydroxymethylsalicylate + 2 proton + Nicotinamide adenine dinucleotide - reduced + O2 -> 4-Hydroxymethylcatechol + Carbon dioxide + Water + Nicotinamide adenine dinucleotide | cytosol | 1.14.13.1 | WP_000170147.1 | -
salicylate,NADH:oxygen oxidoreductase | 2 proton + m-Cresotic acid + Nicotinamide adenine dinucleotide - reduced + O2 -> 4-Methylcatechol + Carbon dioxide + Water + Nicotinamide adenine dinucleotide | cytosol | 1.14.13.1 | WP_000170147.1 | -
Spore photoproduct lyase (EC 4.1.99.-) | 2-Methylnaphthalene + Fumarate -> Naphthyl-2-methyl-succinic acid | cytosol | 4.1.99.- | WP_001076997.1 | -
Acetyl-CoA:acetoacetyl-CoA transferase, alpha subunit (EC 2.8.3.8) | Naphthyl-2-methyl-succinic acid + Succinyl-CoA <-> Naphthyl-2-methyl-succinyl-CoA + Succinate | cytosol | 2.8.3.- | EC5412_RS14450 and EC5412_RS14450 | -
salicylate,NADH:oxygen oxidoreductase | 3-Methylsalicylate + 2 proton + Nicotinamide adenine dinucleotide - reduced + O2 -> 3-Methylcatechol + Carbon dioxide + Water + Nicotinamide adenine dinucleotide | cytosol | 1.14.13.1 | WP_000170147.1 | -